One subsystem of model (cdalldorf/coralme), a genome-scale metabolic model of an organism or community that the file does not name: 72 reactions and 58 genes.
The model file names no subsystems; reactions are grouped by the subsystem or pathway that their identifiers have in BiGG, VMH, KEGG or MetaCyc, so a group may be only a fragment of its pathway.

1. Adenylate cyclase, EC 4.6.1.1
   ATP -> CAMP + Diphosphate  (cytosol)
   Genes: G_PA14_36345 [I9X27_14745] or G_PA14_69610 [I9X27_28240] or G_PA14_22620 [I9X27_08910]
   Rhea 15389, 15390; KEGG R00089; MetaNetX MNXR95444

2. 3',5'-cyclic-nucleotide phosphodiesterase, EC 3.1.4.17, 3.1.4.53
   CAMP + H2O -> AMP + H+  (cytosol)
   Genes: G_PA14_65690 [I9X27_26675]
   Rhea 25278, 25279; KEGG R00191; MetaNetX MNXR95886

3. AMP nucleosidase, EC 3.2.2.4
   AMP + H2O -> Adenine + Alpha-D-Ribose 5-phosphate  (cytosol)
   Genes: G_PA14_12490 [I9X27_04925]
   MetaNetX MNXR95827

4. Adenine phosphoribosyltransferase, EC 2.4.2.7, 2.4.2.8
   Adenine + 5-Phospho-alpha-D-ribose 1-diphosphate -> AMP + Diphosphate  (cytosol)
   Genes: G_PA14_44500 [I9X27_18055]
   Rhea 16609, 16610; KEGG R00190; MetaNetX MNXR95482

5. Purine-nucleoside phosphorylase (Adenosine), EC 2.4.2.1
   Adenosine + Phosphate <-> Adenine + Alpha-D-Ribose 1-phosphate  (cytosol)
   Genes: G_PA14_44140 [I9X27_17890]
   Rhea 27642, 27643; KEGG R01561; MetaNetX MNXR103343

6. Pyrimidine-nucleoside phosphorylase (uracil), EC 2.4.2.2, 2.4.2.3
   Phosphate + Uridine <-> Alpha-D-Ribose 1-phosphate + Uracil  (cytosol)
   Genes: G_PA14_44140 [I9X27_17890]
   Rhea 24388, 24389; KEGG R01876; MetaNetX MNXR103377

7. Deoxyuridine phosphorylase, EC 2.4.2.4, 2.4.2.2, 2.4.2.3, 2.4.2.1
   Deoxyuridine + Phosphate <-> 2-Deoxy-D-ribose 1-phosphate + Uracil  (cytosol)
   Genes: G_PA14_44140 [I9X27_17890]
   Rhea 22827, 22826; KEGG R02484; MetaNetX MNXR97818

8. Uracil phosphoribosyltransferase, EC 2.4.2.9
   5-Phospho-alpha-D-ribose 1-diphosphate + Uracil -> Diphosphate + UMP  (cytosol)
   Genes: G_PA14_61470 [I9X27_24975] or G_PA14_05270 [I9X27_02060]
   Rhea 13017, 13018; KEGG R00966; MetaNetX MNXR105142

9. 5'-nucleotidase (UMP), EC 3.1.3.5
   H2O + UMP -> Phosphate + Uridine  (cytosol)
   Genes: G_PA14_17450 [I9X27_06805]
   Rhea 29359, 29360; KEGG R00963; MetaNetX MNXR102032

10. UMP kinase, EC 2.7.4.14, 2.7.4.22, 2.7.4.4
   ATP + UMP <-> ADP + UDP  (cytosol)
   Genes: G_PA14_17080 [I9X27_06660]
   Rhea 24400, 24401; KEGG R00158; MetaNetX MNXR105118

11. Ap4A hydrolase, EC 3.6.1.41
   P1,P4-Bis(5'-adenosyl) tetraphosphate + H2O -> 2 ADP + 2 H+  (cytosol)
   Genes: G_PA14_07700 [I9X27_03005]
   Rhea 24252, 24253; KEGG R00125; MetaNetX MNXR95856

12. ATP amine hydrolysis (spontaneous), EC 3.5.4.18, 3.5.4.17
   ATP + H2O + H+ -> ITP + Ammonium  (cytosol)
   Genes: PA_s0001
   Rhea 13038, 13037; KEGG R00088; MetaNetX MNXR96130

13. Nucleoside triphosphate pyrophosphorylase (itp), EC 3.6.1.-, 3.6.1.8, 3.6.1.9, 3.6.1.66
   H2O + ITP -> H+ + IMP + Diphosphate  (cytosol)
   Genes: G_PA14_05050 [I9X27_01975]
   Rhea 29399, 29400; KEGG R00720; MetaNetX MNXR102056

14. 5'-nucleotidase (IMP), EC 3.1.3.5, 3.1.3.99
   H2O + IMP -> Inosine + Phosphate  (cytosol)
   Genes: G_PA14_17450 [I9X27_06805]
   Rhea 27718, 27719; KEGG R01126; MetaNetX MNXR102030

15. Inosine hydrolase, EC 3.2.2.1, 3.2.2.2, 3.2.2.8
   H2O + Inosine -> Hypoxanthine + D-Ribose  (cytosol)
   Genes: G_PA14_01760 [I9X27_00735]
   Rhea 16657, 16658; KEGG R01770; MetaNetX MNXR100844

16. Hypoxanthine dehydrogenase, EC 1.17.1.4
   H2O + Hypoxanthine + NAD+ -> H+ + NADH + Xanthine  (cytosol)
   Genes: G_PA14_44740 [I9X27_18160] and G_PA14_44710 [I9X27_18155] and G_PA14_44760 [I9X27_18165]
   Rhea 24670, 24671; KEGG R01768; MetaNetX MNXR100747

17. Xanthine dehydrogenase, EC 1.17.1.4
   H2O + NAD+ + Xanthine -> H+ + NADH + Urate  (cytosol)
   Genes: G_PA14_44740 [I9X27_18160] and G_PA14_44710 [I9X27_18155] and G_PA14_44760 [I9X27_18165]
   Rhea 16669, 16670; KEGG R02103; MetaNetX MNXR105225

18. Xanthine phosphoribosyltransferase, EC 2.4.2.22, 2.4.2.8
   5-Phospho-alpha-D-ribose 1-diphosphate + Xanthine -> Diphosphate + Xanthosine 5'-phosphate  (cytosol)
   Genes: G_PA14_61460 [I9X27_24970] or G_PA14_69940 [I9X27_28490]
   Rhea 10800, 10801; KEGG R02142; MetaNetX MNXR105243

19. 5'-nucleotidase (XMP), EC 3.1.3.5
   H2O + Xanthosine 5'-phosphate -> Phosphate + Xanthosine  (cytosol)
   Genes: G_PA14_17450 [I9X27_06805]
   Rhea 28530, 28531; KEGG R02719; MetaNetX MNXR102029

20. Xanthosine hydrolase, EC 3.2.2.1
   H2O + Xanthosine -> D-Ribose + Xanthine  (cytosol)
   Genes: G_PA14_01760 [I9X27_00735]
   Rhea 27994, 27995; KEGG R02143; MetaNetX MNXR105245

21. Hypoxanthine phosphoribosyltransferase (Hypoxanthine), EC 2.4.2.8
   Hypoxanthine + 5-Phospho-alpha-D-ribose 1-diphosphate -> IMP + Diphosphate  (cytosol)
   Genes: G_PA14_61460 [I9X27_24970]
   Rhea 17973, 17974; KEGG R01132; MetaNetX MNXR100752

22. Cytosine deaminase, EC 3.5.4.1
   Cytosine + H2O + H+ -> Ammonium + Uracil  (cytosol)
   Genes: G_PA14_05690 [I9X27_02230]
   Rhea 20605, 20606; KEGG R00974; MetaNetX MNXR96927

23. Cytidylate kinase (CMP), EC 2.7.4.14, 2.7.4.25
   ATP + CMP <-> ADP + CDP  (cytosol)
   Genes: G_PA14_23320 [I9X27_09190]
   Rhea 11600, 11601; KEGG R00512; MetaNetX MNXR97047

24. Nucleoside-diphosphate kinase (ATP:CDP), EC 2.7.4.6
   ATP + CDP <-> ADP + CTP  (cytosol)
   Genes: G_PA14_14820 [I9X27_05850]
   Rhea 25237, 25238; KEGG R00570; MetaNetX MNXR101936

25. Nucleoside triphosphate pyrophosphorylase (ctp), EC 3.6.1.65, 3.6.1.8, 3.6.1.9
   CTP + H2O -> CMP + H+ + Diphosphate  (cytosol)
   Genes: G_PA14_52160 [I9X27_21635]
   Rhea 27762, 27763; KEGG R00515; MetaNetX MNXR102053

26. Ribonucleoside-diphosphate reductase (CDP), EC 1.17.4.1
   CDP + Reduced thioredoxin -> DCDP + H2O + Oxidized thioredoxin  (cytosol)
   Genes: G_PA14_49470 [I9X27_19945] and G_PA14_49460 [I9X27_19940] and G_PA14_69200 [I9X27_28070]
   KEGG R02024; MetaNetX MNXR104064

27. Cytidylate kinase (dCMP), EC 2.7.4.13, 2.7.4.14, 2.7.4.25
   ATP + DCMP <-> ADP + DCDP  (cytosol)
   Genes: G_PA14_23320 [I9X27_09190]
   Rhea 25094, 25095; KEGG R01665; MetaNetX MNXR97053

28. Nucleoside-diphosphate kinase (ATP:dCDP), EC 2.7.4.6
   ATP + DCDP <-> ADP + DCTP  (cytosol)
   Genes: G_PA14_14820 [I9X27_05850]
   Rhea 27678, 27679; KEGG R02326; MetaNetX MNXR101939

29. DCTP deaminase, EC 3.5.4.13, 3.6.1.23
   DCTP + H2O + H+ -> DUTP + Ammonium  (cytosol)
   Genes: G_PA14_19090 [I9X27_07535]
   Rhea 22680, 22681; KEGG R02325; MetaNetX MNXR97201

30. DUTP diphosphatase, EC 3.6.1.-, 3.6.1.23, 3.6.1.9
   DUTP + H2O -> DUMP + H+ + Diphosphate  (cytosol)
   Genes: G_PA14_70260 [I9X27_28605]
   Rhea 10248, 10249; KEGG R02100; MetaNetX MNXR97822

31. 5'-nucleotidase (dUMP), EC 3.1.3.5, 3.1.3.89
   DUMP + H2O -> Deoxyuridine + Phosphate  (cytosol)
   Genes: G_PA14_17450 [I9X27_06805]
   Rhea 29355, 29356; KEGG R02102; MetaNetX MNXR102028

32. Thymidylate synthase, EC 2.1.1.45
   DUMP + 5,10-Methylenetetrahydrofolate -> 7,8-Dihydrofolate + DTMP  (cytosol)
   Genes: G_PA14_04480 [I9X27_01745]
   Rhea 12104, 12105; KEGG R02101; MetaNetX MNXR104889

33. DTMP kinase, EC 2.7.4.12, 2.7.4.13, 2.7.4.9
   ATP + DTMP <-> ADP + DTDP  (cytosol)
   Genes: G_PA14_25740 [I9X27_10205]
   Rhea 13517, 13518; KEGG R02094; MetaNetX MNXR97804

34. Nucleoside-diphosphate kinase (ATP:dTDP), EC 2.7.4.6
   ATP + DTDP <-> ADP + DTTP  (cytosol)
   Genes: G_PA14_14820 [I9X27_05850]
   Rhea 27682, 27683; KEGG R02093; MetaNetX MNXR101937

35. 5'-nucleotidase (dTMP), EC 3.1.3.35, 3.1.3.5, 3.1.3.89
   DTMP + H2O -> Phosphate + Thymidine  (cytosol)
   Genes: G_PA14_17450 [I9X27_06805]
   Rhea 11080, 11081; KEGG R01569; MetaNetX MNXR102035

36. Nucleoside-diphosphate kinase (ATP:dUDP), EC 2.7.4.6
   ATP + DUDP <-> ADP + DUTP  (cytosol)
   Genes: G_PA14_14820 [I9X27_05850]
   Rhea 28582, 28583; KEGG R02331; MetaNetX MNXR101938

37. Deoxyadenylate kinase, EC 2.7.4.11, 2.7.4.13, 2.7.4.3
   ATP + DAMP <-> ADP + DADP  (cytosol)
   Genes: G_PA14_16700 [I9X27_06500]
   Rhea 23100, 23101; KEGG R01547; MetaNetX MNXR96117

38. Nucleoside-diphosphate kinase (ATP:dADP), EC 2.7.4.6
   ATP + DADP <-> ADP + DATP  (cytosol)
   Genes: G_PA14_14820 [I9X27_05850]
   Rhea 27674, 27675; KEGG R01137; MetaNetX MNXR101940

39. Diguanylate cyclase, EC 2.7.7.65
   2 GTP -> Cyclic diguanosine monophosphate + 2 Diphosphate  (cytosol)
   Genes: G_PA14_02110 [I9X27_00860] or G_PA14_16500 [I9X27_06420] or G_PA14_42220 [I9X27_17105] or G_PA14_49160 [I9X27_19815] or G_PA14_49890 [I9X27_20120] or G_PA14_50060 [I9X27_20195] or G_PA14_56280 [I9X27_23330] or G_PA14_72420 [I9X27_29465]
   MetaNetX MNXR97353

40. GTP amine hydrolysis (spontaneous)
   GTP + H2O + H+ -> Ammonium + XTP  (cytosol)
   Genes: PA_s0001
   MetaNetX MNXR100459

41. Nucleoside triphosphate pyrophosphorylase (xtp), EC 3.6.1.-, 3.6.1.66
   H2O + XTP -> H+ + Diphosphate + Xanthosine 5'-phosphate  (cytosol)
   Genes: G_PA14_05050 [I9X27_01975]
   Rhea 28610, 28611; KEGG R02720; MetaNetX MNXR102051

42. Guanylate cyclase, EC 4.6.1.1, 4.6.1.2, 2.7.7.65
   GTP -> 3',5'-Cyclic GMP + Diphosphate  (cytosol)
   Genes: G_PA14_04420 [I9X27_01725] or G_PA14_45930 [I9X27_19040] or G_PA14_42220 [I9X27_17105] or G_PA14_16500 [I9X27_06420] or G_PA14_72420 [I9X27_29465] or G_PA14_49890 [I9X27_20120]
   Rhea 13665, 13666; KEGG R00434; MetaNetX MNXR100463

43. 3',5'-cyclic-nucleotide phosphodiesterase, EC 3.1.4.35, 3.1.4.17
   3',5'-Cyclic GMP + H2O -> GMP + H+  (cytosol)
   Genes: G_PA14_53140 [I9X27_22030] or G_PA14_21190 [I9X27_08400] or G_PA14_14530 [I9X27_05645] or G_PA14_56790 [I9X27_23510]
   Rhea 16958, 16957; KEGG R01234; MetaNetX MNXR100078

44. Guanylate kinase (GMP:ATP), EC 2.7.4.8
   ATP + GMP <-> ADP + GDP  (cytosol)
   Genes: G_PA14_70440 [I9X27_28680]
   Rhea 20780, 20781; KEGG R00332; MetaNetX MNXR100144

45. 5'-nucleotidase (GMP), EC 3.1.3.5
   GMP + H2O -> Guanosine + Phosphate  (cytosol)
   Genes: G_PA14_17450 [I9X27_06805]
   Rhea 27714, 27715; KEGG R01227; MetaNetX MNXR100381

46. Guanine deaminase, EC 3.5.4.3
   Guanine + H2O + H+ -> Ammonium + Xanthine  (cytosol)
   Genes: G_PA14_44770 [I9X27_18170] or G_PA14_01660 [I9X27_00695]
   Rhea 14665, 14666; KEGG R01676; MetaNetX MNXR100464

47. Guanine phosphoribosyltransferase, EC 2.4.2.22, 2.4.2.7, 2.4.2.8
   Guanine + 5-Phospho-alpha-D-ribose 1-diphosphate -> GMP + Diphosphate  (cytosol)
   Genes: G_PA14_61460 [I9X27_24970]
   Rhea 25424, 25425; KEGG R01229; MetaNetX MNXR100409

48. Linear diguanylate phosphodiesterase
   5-Phosphoguanylyl(3->5)guanosine + H2O -> 2 GMP + H+  (cytosol)
   Genes: G_PA14_60870 [I9X27_24730]
   MetaNetX MNXR101036

49. Nucleoside-diphosphate kinase (ATP:GDP), EC 2.7.4.6
   ATP + GDP <-> ADP + GTP  (cytosol)
   Genes: G_PA14_14820 [I9X27_05850]
   Rhea 27686, 27687; KEGG R00330; MetaNetX MNXR96119

50. Nucleoside-diphosphate kinase (ATP:UDP), EC 2.7.4.6
   ATP + UDP <-> ADP + UTP  (cytosol)
   Genes: G_PA14_14820 [I9X27_05850]
   Rhea 25098, 25099; KEGG R00156; MetaNetX MNXR101935

51. Nucleoside triphosphate pyrophosphorylase (utp), EC 3.6.1.8, 3.6.1.9
   H2O + UTP -> H+ + Diphosphate + UMP  (cytosol)
   Genes: G_PA14_52160 [I9X27_21635] or G_PA14_58110 [I9X27_24075]
   Rhea 29395, 29396; KEGG R00662; MetaNetX MNXR102055

52. Nicotinate-nucleotide adenylyltransferase, EC 2.7.7.1, 2.7.7.18
   ATP + H+ + Nicotinate D-ribonucleotide <-> Deamino-NAD+ + Diphosphate  (cytosol)
   Genes: G_PA14_12020 [I9X27_04750]
   Rhea 22860, 22861; KEGG R03005; MetaNetX MNXR101978

53. 5'-nucleotidase (dCMP), EC 3.1.3.5, 3.1.3.89
   DCMP + H2O -> Deoxycytidine + Phosphate  (cytosol)
   Genes: G_PA14_17450 [I9X27_06805]
   Rhea 29363, 29364; KEGG R01664; MetaNetX MNXR102033

54. 5'-nucleotidase (CMP), EC 3.1.3.5, 3.1.3.91
   CMP + H2O -> Cytidine + Phosphate  (cytosol)
   Genes: G_PA14_17450 [I9X27_06805]
   Rhea 29367, 29368; KEGG R00511; MetaNetX MNXR102034

55. 5'-nucleotidase (dAMP), EC 3.1.3.5, 3.1.3.89
   DAMP + H2O -> Deoxyadenosine + Phosphate  (cytosol)
   Genes: G_PA14_17450 [I9X27_06805]
   Rhea 29371, 29372; KEGG R02088; MetaNetX MNXR102036

56. Deoxyadenosine deaminase, EC 3.5.4.4
   Deoxyadenosine + H2O + H+ -> Deoxyinosine + Ammonium  (cytosol)
   Genes: G_PA14_01830 [I9X27_00760]
   Rhea 28190, 28191; KEGG R02556; MetaNetX MNXR97076

57. 5'-nucleotidase (AMP), EC 3.1.3.5
   AMP + H2O -> Adenosine + Phosphate  (cytosol)
   Genes: G_PA14_17450 [I9X27_06805]
   Rhea 29375, 29376; KEGG R00183; MetaNetX MNXR102037

58. Adenosine deaminase, EC 3.5.4.4
   Adenosine + H2O + H+ -> Inosine + Ammonium  (cytosol)
   Genes: G_PA14_01830 [I9X27_00760]
   Rhea 24408, 24409; KEGG R01560; MetaNetX MNXR95432

59. Nucleoside triphosphate pyrophosphorylase (atp), EC 3.6.1.8, 3.6.1.9
   ATP + H2O -> AMP + H+ + Diphosphate  (cytosol)
   Genes: G_PA14_52160 [I9X27_21635]
   Rhea 14245, 14246; KEGG R00087; MetaNetX MNXR102054

60. Ribonucleoside-diphosphate reductase (ADP), EC 1.17.4.1
   ADP + Reduced thioredoxin -> DADP + H2O + Oxidized thioredoxin  (cytosol)
   Genes: G_PA14_49470 [I9X27_19945] and G_PA14_49460 [I9X27_19940] and G_PA14_69200 [I9X27_28070]
   KEGG R02017; MetaNetX MNXR104060

61. Ribonucleoside-diphosphate reductase (GDP), EC 1.17.4.1
   GDP + Reduced thioredoxin -> DGDP + H2O + Oxidized thioredoxin  (cytosol)
   Genes: G_PA14_49470 [I9X27_19945] and G_PA14_49460 [I9X27_19940] and G_PA14_69200 [I9X27_28070]
   KEGG R02019; MetaNetX MNXR104062

62. Deoxyguanylate kinase (dGMP:ATP), EC 2.7.4.12, 2.7.4.13, 2.7.4.8
   ATP + DGMP <-> ADP + DGDP  (cytosol)
   Genes: G_PA14_70440 [I9X27_28680]
   Rhea 12697, 12698; KEGG R02090; MetaNetX MNXR97320

63. Nucleoside-diphosphate kinase (ATP:dGDP), EC 2.7.4.6
   ATP + DGDP <-> ADP + DGTP  (cytosol)
   Genes: G_PA14_14820 [I9X27_05850]
   Rhea 27690, 27691; KEGG R01857; MetaNetX MNXR96118

64. Nucleoside triphosphate tripolyhydrolase, EC 3.1.5.1
   DGTP + H2O -> Deoxyguanosine + Inorganic triphosphate  (cytosol)
   Genes: G_PA14_49840 [I9X27_20100] or G_PA14_24730 [I9X27_09790]
   Rhea 15193, 15194; KEGG R01856; MetaNetX MNXR102057

65. Nucleoside triphosphate pyrophosphorylase (dgtp), EC 3.6.1.-, 3.6.1.19, 3.6.1.9, 3.6.1.8
   DGTP + H2O -> DGMP + H+ + Diphosphate  (cytosol)
   Genes: G_PA14_52160 [I9X27_21635]
   Rhea 28362, 28363; KEGG R01855; MetaNetX MNXR102049

66. 5'-nucleotidase (dGMP), EC 3.1.3.5, 3.1.3.89
   DGMP + H2O -> Deoxyguanosine + Phosphate  (cytosol)
   Genes: G_PA14_17450 [I9X27_06805]
   Rhea 29379, 29380; KEGG R01968; MetaNetX MNXR102038

67. Ribonucleoside-diphosphate reductase (UDP), EC 1.17.4.1
   Reduced thioredoxin + UDP -> DUDP + H2O + Oxidized thioredoxin  (cytosol)
   Genes: G_PA14_49470 [I9X27_19945] and G_PA14_49460 [I9X27_19940] and G_PA14_69200 [I9X27_28070]
   KEGG R02018; MetaNetX MNXR104066

68. Peroxyureidoacrylate hydrolase, EC 3.5.1.110
   H2O + Ureidoacrylate peracid -> Carbamate + H+ + Peroxyaminoacrylate  (cytosol)
   Genes: G_PA14_72660 [I9X27_29565]
   Rhea 31591, 31594; KEGG R09947; MetaNetX MNXR105143

69. Carbamate deaminase, EC 4.2.1.104, 3.5.1.110
   Carbamate + 2 H+ -> CO2 + Ammonium  (cytosol)
   Genes: PA_s0001
   Rhea 15649, 15650; KEGG R07316; MetaNetX MNXR96481

70. Peroxyaminoacrylate reductase
   NADH + Peroxyaminoacrylate -> 3-Aminoacrylate + H2O + NAD+  (cytosol)
   Genes: G_PA14_70480 [I9X27_28695]
   MetaNetX MNXR103056

71. 3-aminoacrylate hydrolase, EC 3.5.1.-
   3-Aminoacrylate + H2O + H+ -> Malonate semialdehyde + Ammonium  (cytosol)
   Genes: G_PA14_24610 [I9X27_09740]
   Rhea 34950, 34948; KEGG R09983; MetaNetX MNXR94854

72. Nucleoside triphosphate pyrophosphorylase (gtp), EC 3.6.1.-, 3.6.1.8, 3.6.1.9
   GTP + H2O -> GMP + H+ + Diphosphate  (cytosol)
   Genes: G_PA14_52160 [I9X27_21635]
   Rhea 29391, 29392; KEGG R00426; MetaNetX MNXR102052

Genes: G_PA14_24610, G_PA14_01830, G_PA14_36345, G_PA14_69610, G_PA14_22620, G_PA14_44500, G_PA14_12490, G_PA14_07700, PA_s0001, G_PA14_05690, G_PA14_23320, G_PA14_16700, G_PA14_19090, G_PA14_70440, G_PA14_02110, G_PA14_16500, G_PA14_42220, G_PA14_49160, G_PA14_49890, G_PA14_50060, G_PA14_56280, G_PA14_72420, G_PA14_25740, G_PA14_44140, G_PA14_70260, G_PA14_04420, G_PA14_45930, G_PA14_44770, G_PA14_01660, G_PA14_61460, G_PA14_44740, G_PA14_44710, G_PA14_44760, G_PA14_01760, G_PA14_60870, G_PA14_14820, G_PA14_12020, G_PA14_17450, G_PA14_05050, G_PA14_52160, G_PA14_49840, G_PA14_24730, G_PA14_65690, G_PA14_53140, G_PA14_21190, G_PA14_14530, G_PA14_56790, G_PA14_70480, G_PA14_49470, G_PA14_49460, G_PA14_69200, G_PA14_04480, G_PA14_17080, G_PA14_72660, G_PA14_69940, G_PA14_61470, G_PA14_05270, G_PA14_58110

Subsystem: Nucleotide Salvage Pathway